One subsystem of Model Exported from COBRA Toolbox (LucianaMartins26/DielModels), a genome-scale metabolic model of Arabidopsis thaliana: 11 reactions and 15 genes.

1. malonyl-CoA decarboxylase family protein, EC 4.1.1.9
   Malonyl-CoA → Acetyl-CoA + CO2_c  (unknownCompartment3)

2. beta-ureidopropionase, EC 3.5.1.6
   3-Ureidopropionate + H2O_c ⇌ CO2_c + NH3_c + beta-Alanine  (unknownCompartment3)
   Genes: BETA-UP [AT5G64370]

3. pantoate-beta-alanine ligase, EC 6.3.2.1
   (R)-Pantoate + ATP_c + beta-Alanine → AMP_c + Pantothenate + Pyrophosphate_c  (unknownCompartment3)
   Genes: PANC [AT5G48840]

4. glutamate decarboxylase 2 (GAD 2), EC 4.1.1.11
   L-Aspartate_c → CO2_c + beta-Alanine  (unknownCompartment3)

5. acyl-CoA dehydrogenase-related, EC 1.3.99.3
   FAD + Propanoyl-CoA ⇌ FADH2 + Propenoyl-CoA  (unknownCompartment3)
   Genes: IBR3 [AT3G06810]

6. enoyl-CoA hydratase/isomerase family protein, EC 4.2.1.17
   3-Hydroxypropionyl-CoA ⇌ H2O_c + Propenoyl-CoA  (unknownCompartment3)
   Genes: MFP2 [AT3G06860] or ECHIA [AT4G16210] or AT4G16800 or AIM1 [AT4G29010]

7. aldehyde dehydrogenase, mitochondrial (ALDH3), EC 1.2.1.3
   H2O_c + NAD+ + beta-Aminopropion aldehyde → NADH + beta-Alanine  (unknownCompartment3)
   Genes: ALDH2B7 [AT1G23800] or ALDH7B4 [AT1G54100] or ALDH2B4 [AT3G48000] or ALDH3I1 [AT4G34240]

8. dihydropyrimidinase, EC 3.5.2.2
   5,6-Dihydrouracil + H2O_c ⇌ 3-Ureidopropionate  (unknownCompartment3)
   Genes: PYD2 [AT5G12200]

9. copper amine oxidase, putative, EC 1.4.3.21, 1.4.3.22
   1,3-Diaminopropane + H2O_c + Oxygen_c → H2O2 + NH3_c + beta-Aminopropion aldehyde  (unknownCompartment3)
   Genes: AT2G42490 or AT3G43670 or AO1 [AT4G14940]

10. spermidine synthase 1 (SPDSYN1) / putrescine aminopropyltransferase 1, EC 2.5.1.22
   S-Adenosylmethioninamine + Spermidine ⇌ 5'-Methylthioadenosine + Spermine  (unknownCompartment3)

11. 5,6-Dihydrouracil:NADP+ oxidoreductase
   5,6-Dihydrouracil + NADP+ ⇌ H+_c + NADPH + Uracil  (unknownCompartment3)

Subsystem: beta-Alanine metabolism